One subsystem of GCF_009876345.1 (pascalaldo/bigg_models_data), a genome-scale metabolic model of an organism or community that the file does not name: 17 reactions and 15 genes.
The model file names no subsystems; reactions are grouped by the subsystem or pathway that their identifiers have in BiGG, VMH, KEGG or MetaCyc, so a group may be only a fragment of its pathway.

- (R)-2,3-Dihydroxy-3-methylbutanoate -> 3-Methyl-2-oxobutanoate + H2O in the cytosol. Dihydroxy-acid dehydratase (2,3-dihydroxy-3-methylbutanoate) (EC 4.2.1.9), encoded by CLOINNGCF_009876345_16400. Rhea 24809, 24810; KEGG R04441; MetaNetX MNXR97358.
- 3-Methyl-2-oxobutanoate + Acetyl-CoA + H2O -> 3-Carboxy-3-hydroxy-4-methylpentanoate + Coenzyme A + H+ in the cytosol. 2-isopropylmalate synthase (EC 2.3.3.13), encoded by CLOINNGCF_009876345_17330. Rhea 21524, 21525; KEGG R01213; MetaNetX MNXR100879.
- 2-Isopropylmaleate + H2O <-> 3-Carboxy-3-hydroxy-4-methylpentanoate in the cytosol. 2-isopropylmalate hydratase (EC 4.2.1.33), encoded by CLOINNGCF_009876345_17335 and CLOINNGCF_009876345_17340. Rhea 16293, 16294; KEGG R03968; MetaNetX MNXR100826.
- 2-Oxoglutarate + L-Valine <-> 3-Methyl-2-oxobutanoate + L-Glutamate in the cytosol. Valine transaminase (EC 2.6.1.42, 2.6.1.6), encoded by CLOINNGCF_009876345_06940. Rhea 24813, 24814; KEGG R01214; MetaNetX MNXR96230.
- 3-Methyl-2-oxobutanoate + L-Alanine <-> Pyruvate + L-Valine in the cytosol. Valine-pyruvate aminotransferase (EC 2.6.1.66), encoded by CLOINNGCF_009876345_16340. Rhea 22912, 22913; KEGG R01215; MetaNetX MNXR105217.
- 2-Oxobutanoate + H+ + Pyruvate -> (S)-2-Aceto-2-hydroxybutanoate + CO2 in the cytosol. 2-aceto-2-hydroxybutanoate synthase (EC 2.2.1.6), encoded by CLOINNGCF_009876345_11220 or CLOINNGCF_009876345_11225 or CLOINNGCF_009876345_16415 or (CLOINNGCF_009876345_11220 and CLOINNGCF_009876345_11225) or (CLOINNGCF_009876345_11225 and CLOINNGCF_009876345_16415). Rhea 27654, 27655; KEGG R08648; MetaNetX MNXR95260.
- (S)-2-Aceto-2-hydroxybutanoate + H+ + Nicotinamide adenine dinucleotide phosphate - reduced <-> (R)-2,3-Dihydroxy-3-methylpentanoate + Nicotinamide adenine dinucleotide phosphate in the cytosol. Ketol-acid reductoisomerase (2-Acetolactate) (EC 1.1.1.86), encoded by CLOINNGCF_009876345_16405. Rhea 13493, 13494; MetaNetX MNXR100902.
- (R)-2,3-Dihydroxy-3-methylpentanoate -> (S)-3-Methyl-2-oxopentanoate + H2O in the cytosol. Dihydroxy-acid dehydratase (2,3-dihydroxy-3-methylpentanoate) (EC 4.2.1.9), encoded by CLOINNGCF_009876345_16400. Rhea 27694, 27695; KEGG R05070; MetaNetX MNXR97359.
- 2-Oxoglutarate + L-Isoleucine <-> (S)-3-Methyl-2-oxopentanoate + L-Glutamate in the cytosol. Isoleucine transaminase (EC 2.6.1.42), encoded by CLOINNGCF_009876345_06940. Rhea 24801, 24802; KEGG R02199; MetaNetX MNXR96228.
- 2-Oxoglutarate + L-Leucine <-> 4-Methyl-2-oxopentanoate + L-Glutamate in the cytosol. Leucine transaminase (EC 2.6.1.42, 2.6.1.6, 2.6.1.67), encoded by CLOINNGCF_009876345_06940. Rhea 18321, 18322; KEGG R01090; MetaNetX MNXR96229.
- H+ + 2 Pyruvate -> (S)-2-Acetolactate + CO2 in the cytosol. Acetolactate synthase (EC 2.2.1.6), encoded by CLOINNGCF_009876345_11220 or CLOINNGCF_009876345_11225 or CLOINNGCF_009876345_16415 or (CLOINNGCF_009876345_11220 and CLOINNGCF_009876345_11225). Rhea 25249, 25250; KEGG R00226; MetaNetX MNXR95271.
- (R)-2,3-Dihydroxy-3-methylbutanoate + Nicotinamide adenine dinucleotide phosphate <-> (S)-2-Acetolactate + H+ + Nicotinamide adenine dinucleotide phosphate - reduced in the cytosol. Ketol-acid reductoisomerase (2,3-dihydroxy-3-methylbutanoate) (EC 1.1.1.383, 1.1.1.86), encoded by CLOINNGCF_009876345_16405. Rhea 22068, 22069; KEGG R04439; MetaNetX MNXR97523.
- 3-Carboxy-2-hydroxy-4-methylpentanoate + Nicotinamide adenine dinucleotide -> 3-Carboxy-4-methyl-2-oxopentanoate + H+ + Nicotinamide adenine dinucleotide - reduced in the cytosol. 3-isopropylmalate dehydrogenase (EC 1.1.1.85), encoded by CLOINNGCF_009876345_04065 or CLOINNGCF_009876345_17345. Rhea 10892, 10893; KEGG R04426; MetaNetX MNXR100878.
- 3-Carboxy-4-methyl-2-oxopentanoate + H+ -> 4-Methyl-2-oxopentanoate + CO2 in the cytosol. 2-Oxo-4-methyl-3-carboxypentanoate decarboxylation (EC 1.1.1.85), encoded by CLOINNGCF_009876345_04065 or CLOINNGCF_009876345_17345 (can also be spontaneous). Rhea 25078, 25079; KEGG R01652; MetaNetX MNXR102180.
- 3-Carboxy-2-hydroxy-4-methylpentanoate <-> 2-Isopropylmaleate + H2O in the cytosol. 3-isopropylmalate dehydratase (EC 4.2.1.33), encoded by CLOINNGCF_009876345_17335 and CLOINNGCF_009876345_17340. Rhea 10676, 10677; KEGG R04001; MetaNetX MNXR100827.
- Flavin adenine dinucleotide oxidized + 2-methylbutanoyl-CoA -> Trans-2-Methylbut-2-enoyl-CoA + Flavin adenine dinucleotide reduced + 4 H+ in the cytosol. MB2CFO, encoded by CLOINNGCF_009876345_21810.
- L-Threonine -> 2-Oxobutanoate + Ammonium in the cytosol. L-threonine deaminase (EC 4.3.1.19), encoded by CLOINNGCF_009876345_16420 or CLOINNGCF_009876345_19420. Rhea 22108, 22109; KEGG R00996; MetaNetX MNXR104714.

Subsystem: Valine, leucine, and isoleucine metabolism